One subsystem of Path2Models BMID000000140958, a genome-scale metabolic model of Staphylothermus hellenicus (strain DSM 12710 / JCM 10830 / BK20S6-10-b1 / P8): 15 reactions and 29 genes.
The model assigns no subsystems; reactions are grouped by the KEGG pathway of their KEGG reaction, so a group may be only a fragment of its pathway. Arrows are two-way because the pipeline did not curate directions.

1. Succinate:CoA ligase (ADP-forming), EC 6.2.1.4, 6.2.1.5
   ADP + phosphate + succinyl-CoA(5-) <=> CoA + succinate(2-) + ATP  (intracellular)
   Genes: sucD [Shell_0335] or sucC [Shell_0336]

2. succinyl-CoA:malate CoA-transferase, EC 2.8.3.-
   succinyl-CoA(5-) + (S)-malate <=> (S)-malyl-CoA + succinate(2-)  (intracellular)
   Genes: sucD [Shell_0335] or sucC [Shell_0336]

3. Acetyl-CoA:acetyl-CoA C-acetyltransferase, EC 2.3.1.16, 2.3.1.9
   CoA + acetoacetyl-CoA(4-) <=> 2 acetyl-CoA(4-)  (intracellular)
   Genes: SHELL_RS04980 [Shell_1024]

4. pyruvate:ferredoxin 2-oxidoreductase (CoA-acetylating), EC 1.2.7.-, 1.2.7.1
   H(+) + CO(2) + reduced ferredoxin + acetyl-CoA(4-) <=> CoA + oxidized ferredoxin + pyruvate  (intracellular)
   Genes: SHELL_RS04850 [Shell_0999] or SHELL_RS04855 [Shell_1000] or SHELL_RS04860 [Shell_1001] or SHELL_RS04865 [Shell_1002] or SHELL_RS07170 [Shell_1461] or SHELL_RS07175 [Shell_1462] or SHELL_RS07180 [Shell_1463] or porB [Shell_1464] or MetaCyc_GC4A_1019_MONOMER or MetaCyc_GC4A_1020_MONOMER or MetaCyc_GC4A_1024_MONOMER or MetaCyc_GC4A_1500_MONOMER or MetaCyc_GC4A_1499_MONOMER

5. 2-oxoglutarate:ferredoxin oxidoreductase (decarboxylating), EC 1.2.7.3
   2 H(+) + CO(2) + 2 reduced ferredoxin + succinyl-CoA(5-) <=> CoA + 2 oxidized ferredoxin + 2-oxoglutarate  (intracellular)
   Genes: SHELL_RS04880 [Shell_1005] or SHELL_RS04885 [Shell_1006]

6. Pyruvate:carbon-dioxide ligase (ADP-forming), EC 6.4.1.1
   pyruvate + ATP + bicarbonate <=> H(+) + oxaloacetate + ADP + phosphate  (intracellular)
   Genes: SHELL_RS02320 [Shell_0464] or SHELL_RS03340 [Shell_0676] or SHELL_RS04570 [Shell_0940]

7. ATP:pyruvate,water phosphotransferase, EC 2.7.9.2
   H2O + pyruvate + ATP <=> 2 H(+) + AMP + phosphoenolpyruvate + phosphate  (intracellular)
   Genes: ppsA [Shell_0675] or pyk [Shell_1567] or MetaCyc_GC4A_693_MONOMER

8. Acetyl-CoA:carbon-dioxide ligase (ADP-forming), EC 6.4.1.2
   H(+) + malonyl-CoA(5-) + ADP + phosphate <=> acetyl-CoA(4-) + ATP + bicarbonate  (intracellular)
   Genes: SHELL_RS04970 [Shell_1022]

9. Propanoyl-CoA:carbon-dioxide ligase (ADP-forming), EC 6.4.1.3
   H(+) + (S)-methylmalonyl-CoA(5-) + ADP + phosphate <=> ATP + bicarbonate + propionyl-CoA(4-)  (intracellular)
   Genes: SHELL_RS04970 [Shell_1022]

10. Acetate:CoA ligase (AMP-forming), EC 6.2.1.1
   diphosphate(3-) + AMP + acetyl-CoA(4-) <=> CoA + acetate + ATP  (intracellular)
   Genes: acs [Shell_0356] or SHELL_RS05885 [Shell_1213]

11. formate:NADP+ oxidoreductase, EC 1.2.1.2, 1.2.1.43
   formate + NADP(+) <=> CO(2) + NADPH  (intracellular)
   Genes: fdhF [Shell_0724] or MetaCyc_GC4A_742_MONOMER

12. 5-methyltetrahydrofolate:NAD+ oxidoreductase, EC 1.5.1.20
   H(+) + NADH(2-) + (6R)-5,10-methylenetetrahydrofolate <=> 5-methyltetrahydrofolate(2-) + NAD(+)  (intracellular)

13. Formate:tetrahydrofolate ligase (ADP-forming), EC 3.5.4.9, 6.3.4.3
   ATP + formate + (6S)-5,6,7,8-tetrahydrofolate <=> 10-formyltetrahydrofolate(2-) + ADP + phosphate  (intracellular)

14. 5,10-Methenyltetrahydrofolate 5-hydrolase (decyclizing), EC 3.5.4.9, 6.3.4.3
   H2O + (6R)-5,10-methenyltetrahydrofolate <=> H(+) + 10-formyltetrahydrofolate(2-)  (intracellular)

15. 5,10-methylenetetrahydrofolate:NADP+ oxidoreductase, EC 1.5.1.5
   (6R)-5,10-methylenetetrahydrofolate + NADP(+) <=> (6R)-5,10-methenyltetrahydrofolate + NADPH  (intracellular)

Genes: SHELL_RS04850, SHELL_RS04855, SHELL_RS04860, SHELL_RS04865, SHELL_RS07170, SHELL_RS07175, SHELL_RS07180, porB, MetaCyc_GC4A_1019_MONOMER, MetaCyc_GC4A_1020_MONOMER, MetaCyc_GC4A_1024_MONOMER, MetaCyc_GC4A_1500_MONOMER, MetaCyc_GC4A_1499_MONOMER, SHELL_RS04880, SHELL_RS04885, sucD, sucC, SHELL_RS02320, SHELL_RS03340, SHELL_RS04570, SHELL_RS04980, SHELL_RS04970, ppsA, pyk, MetaCyc_GC4A_693_MONOMER, acs, SHELL_RS05885, fdhF, MetaCyc_GC4A_742_MONOMER

Subsystem: Carbon fixation pathways in prokaryotes